Organism: Saccharomyces cerevisiae S288C
Source: YMDB

Proteins
Probable 1-acyl-sn-glycerol-3-phosphate acyltransferase (SLC1, YDL052C, P33333); Glycerol-3-phosphate O-acyltransferase 1 (GPT1, YBL011W, P32784); Glycerol-3-phosphate O-acyltransferase 2 (GPT2, YKR067W, P36148); Lysophospholipid acyltransferase (ALE1, YOR175C, Q08548); CDP-diacylglycerol--glycerol-3-phosphate 3-phosphatidyltransferase (PGS1, YCL004W, P25578); Phosphatidate cytidylyltransferase (CDS1, YBR029C, P38221); Cardiolipin synthase (CRD1, YDL142C, Q07560); Lipase 5 (TGL5, YOR081C, Q12043); Lipase 4 (TGL4, YKR089C, P36165); Phosphatidylglycerophosphatase GEP4, mitochondrial (GEP4, YHR100C, P38812); Taz1p (N1NWI7); Cld1p (N1P9W4); Mitochondrial distribution and morphology protein 35 (MDM35, YKL053C-A, O60200); Mitochondrial distribution and morphology protein 10 (MDM10, YAL010C, P18409); Maintenance of mitochondrial morphology protein 1 (MMM1, YLL006W, P41800); Mitochondrial distribution and morphology protein 34 (MDM34, YGL219C, P53083); Phosphatidate cytidylyltransferase, mitochondrial (TAM41, YGR046W, P53230); Protein UPS1, mitochondrial (UPS1, YLR193C, Q05776); Lysophosphatidic acid:oleoyl-CoA acyltransferase 1 (LOA1, YPR139C, Q06508); Mitochondrial distribution and morphology protein 12 (MDM12, YOL009C, Q92328)

Metabolites
Coenzyme A; Glycerol 3-phosphate; Pyrophosphate; LPA(16:0/0:0); Cytidine triphosphate; Palmityl-CoA; Dihydroxyacetone phosphate; Cytidine monophosphate; NADPH; NADP; hexadec-2-enoyl-CoA; palmitoyl-CoA; hydron; water; phosphate; PA(16:0/16:1(9Z)); CL(14:1(9Z)/15:0/16:1(11Z)/23:1(9Z)); 1-MLCL(0:0/16:0/16:0/16:0); 2-MLCL(16:0/16:0/16:0/0:0); CDP-DG(14:1(9Z)/15:0); CDP-DG(16:1(11Z)/23:1(9Z)); PA(14:1(9Z)/15:0); PGP(16:0/16:0); PG(16:0/16:0); Glycerone phosphate

Reactions of these enzymes among the pathway's metabolites
1. PA(14:1(9Z)/15:0) + Hydrogen Ion + Cytidine triphosphate => Pyrophosphate + CDP-DG(14:1(9Z)/15:0); enzyme: Phosphatidate cytidylyltransferase (CDS1), Phosphatidate cytidylyltransferase, mitochondrial (TAM41)
2. CDP-DG(14:1(9Z)/15:0) + Glycerol 3-phosphate => PGP(16:0/16:0) + Hydrogen Ion + Cytidine monophosphate; enzyme: CDP-diacylglycerol--glycerol-3-phosphate 3-phosphatidyltransferase (PGS1)
3. PGP(16:0/16:0) + water => phosphate + PG(16:0/16:0); enzyme: Phosphatidylglycerophosphatase GEP4, mitochondrial (GEP4)
4. PG(16:0/16:0) + CDP-DG(16:1(11Z)/23:1(9Z)) => Cytidine monophosphate + Hydrogen Ion + CL(14:1(9Z)/15:0/16:1(11Z)/23:1(9Z)); enzyme: Cardiolipin synthase (CRD1)
5. CL(14:1(9Z)/15:0/16:1(11Z)/23:1(9Z)) => 1-MLCL(0:0/16:0/16:0/16:0); enzyme: Cld1p (N1P9W4)
6. 2-MLCL(16:0/16:0/16:0/0:0) => CL(14:1(9Z)/15:0/16:1(11Z)/23:1(9Z)); enzyme: Taz1p (N1NWI7)

Pathway: Cardiolipin Biosynthesis CL(14:1(9Z)/15:0/16:1(11Z)/23:1(9Z)) (PW010777)